Path2Models BMID000000141829: Glucosinolate biosynthesis
Organism: Proteus mirabilis (strain HI4320)
3 reactions and 4 genes.
The model assigns no subsystems; reactions are grouped by the KEGG pathway of their KEGG reaction, so a group may be only a fragment of its pathway. Arrows are two-way because the pipeline did not curate directions.

1. L-Valine:2-oxoglutarate aminotransferase (MNXR32586_i), EC 2.6.1.42, 2.6.1.6
   3-methyl-2-oxobutanoate + L-glutamate <-> L-valine zwitterion + 2-oxoglutarate  (intracellular)
   Genes: PMI_RS16410 [PMI3301] or PMI_RS08655 [PMI1765] or PMI_RS14095 [PMI2852] or MetaCyc_GJIW_3377_MONOMER

2. L-Isoleucine:2-oxoglutarate aminotransferase (MNXR31743_i), EC 2.6.1.42, 2.6.1.67
   2-oxoglutarate + L-isoleucine zwitterion <-> (S)-3-methyl-2-oxovalerate + L-glutamate  (intracellular)
   Genes: PMI_RS16410 [PMI3301] or MetaCyc_GJIW_3377_MONOMER

3. L-Leucine:2-oxoglutarate aminotransferase (MNXR31792_i), EC 2.6.1.42, 2.6.1.6, 2.6.1.67
   4-methyl-2-oxopentanoate + L-glutamate <-> L-leucine zwitterion + 2-oxoglutarate  (intracellular)
   Genes: PMI_RS16410 [PMI3301] or MetaCyc_GJIW_3377_MONOMER

Genes: PMI_RS16410, PMI_RS08655, PMI_RS14095, MetaCyc_GJIW_3377_MONOMER